Arginine and proline metabolism in an organism or community that the file does not name
Subsystem of 6D03 (sirno/niche_expansion_data), a genome-scale metabolic model of an organism or community that the file does not name. It holds 30 reactions and 32 genes.
The model file names no subsystems; reactions are grouped by the subsystem or pathway that their identifiers have in BiGG, VMH, KEGG or MetaCyc, so a group may be only a fragment of its pathway.

reaction | equation | compartment | EC | gene rule | PMID
Acetylornithine deacetylase | N2-Acetyl-L-ornithine + H2O → Acetate + Ornithine | cytosol | 3.5.1.16 | SEED_fig_666_1451_peg_3467 | -
Ornithine carbamoyltransferase | Carbamoyl phosphate + Ornithine ⇌ L-Citrulline + H+ + Phosphate | cytosol | 2.1.3.3 | SEED_fig_666_1451_peg_5359 | -
Argininosuccinate synthase | L-Aspartate + ATP + L-Citrulline → AMP + N(omega)-(L-Arginino)succinate + H+ + Diphosphate | cytosol | 6.3.4.5 | SEED_fig_666_1451_peg_3470 or SEED_fig_666_1451_peg_3471 | -
Argininosuccinate lyase | N(omega)-(L-Arginino)succinate ⇌ L-Arginine + Fumarate | cytosol | 4.3.2.1 | SEED_fig_666_1451_peg_3471 | -
Arginine succinyltransferase | L-Arginine + Succinyl-CoA → CoA + H+ + N2-Succinyl-L-arginine | cytosol | 2.3.1.109 | SEED_fig_666_1451_peg_3522 | -
Succinylarginine dihydrolase | 2 H+ + 2 H2O + N2-Succinyl-L-arginine → CO2 + 2 Ammonium + N2-Succinyl-L-ornithine | cytosol | 3.5.3.23 | SEED_fig_666_1451_peg_3521 | -
Succinylornithine transaminase | 2-Oxoglutarate + N2-Succinyl-L-ornithine → L-Glutamate + N2-Succinyl-L-glutamate 5-semialdehyde | cytosol | 2.6.1.81 | SEED_fig_666_1451_peg_3521 | -
N-acetylglutamate synthase | Acetyl-CoA + L-Glutamate → N-Acetyl-L-glutamate + CoA + H+ | cytosol | 2.3.1.1 | SEED_fig_666_1451_peg_2263 or SEED_fig_666_1451_peg_948 | -
Acetylglutamate kinase | N-Acetyl-L-glutamate + ATP → N-Acetyl-L-glutamyl 5-phosphate + ADP | cytosol | 2.7.2.8 | SEED_fig_666_1451_peg_3469 | -
N-acetyl-g-glutamyl-phosphate reductase | N-Acetyl-L-glutamate 5-semialdehyde + NADP+ + Phosphate ⇌ N-Acetyl-L-glutamyl 5-phosphate + H+ + NADPH | cytosol | 1.2.1.38 | SEED_fig_666_1451_peg_3468 | -
Acetylornithine transaminase | N2-Acetyl-L-ornithine + 2-Oxoglutarate ⇌ N-Acetyl-L-glutamate 5-semialdehyde + L-Glutamate | cytosol | 2.6.1.11 | SEED_fig_666_1451_peg_3521 | -
N-acetylornithine deacetylase | N-Acetyl-L-glutamate 5-semialdehyde + H2O → Acetate + L-Glutamate 5-semialdehyde | cytosol | - | SEED_fig_666_1451_peg_3467 | -
L-glutamate 5-semialdehyde dehydratase (spontaneous) | L-Glutamate 5-semialdehyde → 1-Pyrroline-5-carboxylate + H+ + H2O | cytosol | - | none (spontaneous) | -
1-pyrroline-5-carboxylate dehydrogenase | 1-Pyrroline-5-carboxylate + 2 H2O + NAD+ → L-Glutamate + H+ + NADH | cytosol | 1.5.1.12 | SEED_fig_666_1451_peg_1143 | -
Glutamate 5-kinase | ATP + L-Glutamate → ADP + L-Glutamate 5-phosphate | cytosol | 2.7.2.11 | SEED_fig_666_1451_peg_2619 | -
Glutamate-5-semialdehyde dehydrogenase | L-Glutamate 5-phosphate + H+ + NADPH → L-Glutamate 5-semialdehyde + NADP+ + Phosphate | cytosol | 1.2.1.41 | SEED_fig_666_1451_peg_2618 | -
Pyrroline-5-carboxylate reductase | 1-Pyrroline-5-carboxylate + 2 H+ + NADPH → NADP+ + L-Proline | cytosol | 1.5.1.2 | SEED_fig_666_1451_peg_1773 | -
Proline dehydrogenase | FAD + L-Proline → 1-Pyrroline-5-carboxylate + FADH2 + H+ | cytosol | 1.5.99.8 | SEED_fig_666_1451_peg_1143 | -
Succinylglutamic semialdehyde dehydrogenase | H2O + NAD+ + N2-Succinyl-L-glutamate 5-semialdehyde → 2 H+ + NADH + N2-Succinyl-L-glutamate | cytosol | 1.2.1.71 | SEED_fig_666_1451_peg_3523 | -
Succinylglutamate desuccinylase | H2O + N2-Succinyl-L-glutamate → L-Glutamate + Succinate | cytosol | 3.5.1.96 | SEED_fig_666_1451_peg_4319 | -
Ornithine cyclodeaminase | Ornithine → Ammonium + L-Proline | cytosol | 4.3.1.12 | SEED_fig_666_1451_peg_815 | -
Aminopeptidase (pro-gly) | H2O + L-Prolinylglycine → Glycine + L-Proline | cytosol | - | SEED_fig_666_1451_peg_2506 or SEED_fig_666_1451_peg_2625 or SEED_fig_666_1451_peg_2786 or SEED_fig_666_1451_peg_3313 | -
Carbamoyl-phosphate synthase (glutamine-hydrolysing) | 2 ATP + L-Glutamine + H2O + Bicarbonate → 2 ADP + Carbamoyl phosphate + L-Glutamate + 2 H+ + Phosphate | cytosol | 6.3.5.5 | SEED_fig_666_1451_peg_1607 or SEED_fig_666_1451_peg_1608 or (SEED_fig_666_1451_peg_1607 and SEED_fig_666_1451_peg_1608) | -
Putrescine Transaminase | 2-Oxoglutarate + Putrescine → 4-Aminobutanal + L-Glutamate | cytosol | 2.6.1.82 | - | -
Aminobutyraldehyde dehydrogenase | 4-Aminobutanal + H2O + NAD+ → 4-Aminobutanoate + 2 H+ + NADH | cytosol | 1.2.1.3 | SEED_fig_666_1451_peg_1830 or SEED_fig_666_1451_peg_641 | -
4-aminobutyrate transaminase | 4-Aminobutanoate + 2-Oxoglutarate → L-Glutamate + Succinic semialdehyde | cytosol | 2.6.1.19 | SEED_fig_666_1451_peg_27 | -
Succinate-semialdehyde dehydrogenase (NAD) | H2O + NAD+ + Succinic semialdehyde → 2 H+ + NADH + Succinate | cytosol | 1.2.1.24 | SEED_fig_666_1451_peg_26 or SEED_fig_666_1451_peg_4789 or SEED_fig_666_1451_peg_613 or SEED_fig_666_1451_peg_641 | -
Succinate-semialdehyde dehydrogenase (NADP) | H2O + NADP+ + Succinic semialdehyde → 2 H+ + NADPH + Succinate | cytosol | 1.2.1.79 | SEED_fig_666_1451_peg_26 or SEED_fig_666_1451_peg_4482 or SEED_fig_666_1451_peg_4789 or SEED_fig_666_1451_peg_621 or SEED_fig_666_1451_peg_641 | -
Glutathionylspermidine amidase | Glutathionylspermidine + H2O → Reduced glutathione + Spermidine | cytosol | 3.5.1.-, 3.5.1.78 | SEED_fig_666_1451_peg_2662 | -
Glutathionylspermidine synthetase | ATP + Reduced glutathione + Spermidine → ADP + Glutathionylspermidine + H+ + Phosphate | cytosol | 6.3.1.8, 6.3.1.9 | SEED_fig_666_1451_peg_2662 | -

Genes: SEED_fig_666_1451_peg_27, SEED_fig_666_1451_peg_1830, SEED_fig_666_1451_peg_641, SEED_fig_666_1451_peg_3469, SEED_fig_666_1451_peg_2263, SEED_fig_666_1451_peg_948, SEED_fig_666_1451_peg_3467, SEED_fig_666_1451_peg_3521, SEED_fig_666_1451_peg_3468, SEED_fig_666_1451_peg_2506, SEED_fig_666_1451_peg_2625, SEED_fig_666_1451_peg_2786, SEED_fig_666_1451_peg_3313, SEED_fig_666_1451_peg_3471, SEED_fig_666_1451_peg_3470, SEED_fig_666_1451_peg_3522, SEED_fig_666_1451_peg_1607, SEED_fig_666_1451_peg_1608, SEED_fig_666_1451_peg_2618, SEED_fig_666_1451_peg_2619, SEED_fig_666_1451_peg_2662, SEED_fig_666_1451_peg_5359, SEED_fig_666_1451_peg_815, SEED_fig_666_1451_peg_1143, SEED_fig_666_1451_peg_1773, SEED_fig_666_1451_peg_4319, SEED_fig_666_1451_peg_3523, SEED_fig_666_1451_peg_26, SEED_fig_666_1451_peg_4789, SEED_fig_666_1451_peg_613, SEED_fig_666_1451_peg_4482, SEED_fig_666_1451_peg_621